A KEGG organism pathway
Organism: Elizabethkingia anophelis FMS-007 (Prokaryotes > Bacteria > Bacteroidota > Elizabethkingia)
Projected from a reference pathway through KEGG orthologs, so not all of it need apply to this organism.

## Reaction sequence 1
1. Acetyl-[acyl-carrier protein] + Malonyl-[acyl-carrier protein] => Acetoacetyl-[acp]. Acetyl-[acyl-carrier protein] + Malonyl-[acyl-carrier protein] <=> Acetoacetyl-[acp] + CO2 + Acyl-carrier protein (R04355, EC 2.3.1.179). Catalysed by 3-oxoacyl-[acyl-carrier-protein] synthase II: M876_00640, M876_05030, M876_05720.
2. Acetoacetyl-[acp] => (3R)-3-Hydroxybutanoyl-[acyl-carrier protein]. (3R)-3-Hydroxybutanoyl-[acyl-carrier protein] + NADP+ <=> Acetoacetyl-[acp] + NADPH + H+ (R04533, EC 1.1.1.100). Catalysed by 3-oxoacyl-[acyl-carrier protein] reductase: M876_17260.
3. (3R)-3-Hydroxybutanoyl-[acyl-carrier protein] => But-2-enoyl-[acyl-carrier protein]. (3R)-3-Hydroxybutanoyl-[acyl-carrier protein] <=> But-2-enoyl-[acyl-carrier protein] + H2O (R04428, EC 4.2.1.59). Catalysed by UDP-3-O-[3-hydroxymyristoyl] N-acetylglucosamine deacetylase / 3-hydroxyacyl-[acyl-carrier-protein] dehydratase: M876_11235.
4. But-2-enoyl-[acyl-carrier protein] => Butyryl-[acp]. Butyryl-[acp] + NAD+ <=> But-2-enoyl-[acyl-carrier protein] + NADH + H+ (R04429, EC 1.3.1.9). Catalysed by enoyl-[acyl-carrier protein] reductase / trans-2-enoyl-CoA reductase (NAD+): M876_11965; enoyl-[acyl-carrier protein] reductase II: M876_04765.
5. Butyryl-[acp] + Malonyl-[acyl-carrier protein] => 3-Oxohexanoyl-[acp]. Butyryl-[acp] + Malonyl-[acyl-carrier protein] <=> 3-Oxohexanoyl-[acp] + CO2 + Acyl-carrier protein (R04952, EC 2.3.1.179). Catalysed by 3-oxoacyl-[acyl-carrier-protein] synthase II: M876_00640, M876_05030, M876_05720.
6. 3-Oxohexanoyl-[acp] => (3R)-3-Hydroxyhexanoyl-[acyl-carrier protein]. (3R)-3-Hydroxyhexanoyl-[acyl-carrier protein] + NADP+ <=> 3-Oxohexanoyl-[acp] + NADPH + H+ (R04953, EC 1.1.1.100). Catalysed by 3-oxoacyl-[acyl-carrier protein] reductase: M876_17260.
7. (3R)-3-Hydroxyhexanoyl-[acyl-carrier protein] => trans-Hex-2-enoyl-[acp]. (3R)-3-Hydroxyhexanoyl-[acyl-carrier protein] <=> trans-Hex-2-enoyl-[acp] + H2O (R04954, EC 4.2.1.59). Catalysed by UDP-3-O-[3-hydroxymyristoyl] N-acetylglucosamine deacetylase / 3-hydroxyacyl-[acyl-carrier-protein] dehydratase: M876_11235.
8. trans-Hex-2-enoyl-[acp] => Hexanoyl-[acp]. Hexanoyl-[acp] + NAD+ <=> trans-Hex-2-enoyl-[acp] + NADH + H+ (R04955, EC 1.3.1.9). Catalysed by enoyl-[acyl-carrier protein] reductase / trans-2-enoyl-CoA reductase (NAD+): M876_11965; enoyl-[acyl-carrier protein] reductase II: M876_04765.
9. Hexanoyl-[acp] + Malonyl-[acyl-carrier protein] => 3-Oxooctanoyl-[acp]. Hexanoyl-[acp] + Malonyl-[acyl-carrier protein] <=> 3-Oxooctanoyl-[acp] + CO2 + Acyl-carrier protein (R04957, EC 2.3.1.179). Catalysed by 3-oxoacyl-[acyl-carrier-protein] synthase II: M876_00640, M876_05030, M876_05720.
10. 3-Oxooctanoyl-[acp] => (3R)-3-Hydroxyoctanoyl-[acyl-carrier protein]. (3R)-3-Hydroxyoctanoyl-[acyl-carrier protein] + NADP+ <=> 3-Oxooctanoyl-[acp] + NADPH + H+ (R04536, EC 1.1.1.100). Catalysed by 3-oxoacyl-[acyl-carrier protein] reductase: M876_17260.
11. (3R)-3-Hydroxyoctanoyl-[acyl-carrier protein] => trans-Oct-2-enoyl-[acp]. (3R)-3-Hydroxyoctanoyl-[acyl-carrier protein] <=> trans-Oct-2-enoyl-[acp] + H2O (R04537, EC 4.2.1.59). Catalysed by UDP-3-O-[3-hydroxymyristoyl] N-acetylglucosamine deacetylase / 3-hydroxyacyl-[acyl-carrier-protein] dehydratase: M876_11235.
12. trans-Oct-2-enoyl-[acp] => Octanoyl-[acp]. Octanoyl-[acp] + NAD+ <=> trans-Oct-2-enoyl-[acp] + NADH + H+ (R04958, EC 1.3.1.9). Catalysed by enoyl-[acyl-carrier protein] reductase / trans-2-enoyl-CoA reductase (NAD+): M876_11965; enoyl-[acyl-carrier protein] reductase II: M876_04765.
13. Octanoyl-[acp] + Malonyl-[acyl-carrier protein] => 3-Oxodecanoyl-[acp]. Octanoyl-[acp] + Malonyl-[acyl-carrier protein] <=> 3-Oxodecanoyl-[acp] + CO2 + Acyl-carrier protein (R04960, EC 2.3.1.179). Catalysed by 3-oxoacyl-[acyl-carrier-protein] synthase II: M876_00640, M876_05030, M876_05720.
14. 3-Oxodecanoyl-[acp] => (3R)-3-Hydroxydecanoyl-[acyl-carrier protein]. (3R)-3-Hydroxydecanoyl-[acyl-carrier protein] + NADP+ <=> 3-Oxodecanoyl-[acp] + NADPH (R04534, EC 1.1.1.100). Catalysed by 3-oxoacyl-[acyl-carrier protein] reductase: M876_17260.
15. (3R)-3-Hydroxydecanoyl-[acyl-carrier protein] => trans-Dec-2-enoyl-[acp]. (3R)-3-Hydroxydecanoyl-[acyl-carrier protein] <=> trans-Dec-2-enoyl-[acp] + H2O (R04535, EC 4.2.1.59). Catalysed by UDP-3-O-[3-hydroxymyristoyl] N-acetylglucosamine deacetylase / 3-hydroxyacyl-[acyl-carrier-protein] dehydratase: M876_11235.
16. trans-Dec-2-enoyl-[acp] => Decanoyl-[acp]. Decanoyl-[acp] + NAD+ <=> trans-Dec-2-enoyl-[acp] + NADH + H+ (R04961, EC 1.3.1.9). Catalysed by enoyl-[acyl-carrier protein] reductase / trans-2-enoyl-CoA reductase (NAD+): M876_11965; enoyl-[acyl-carrier protein] reductase II: M876_04765.
17. Decanoyl-[acp] + Malonyl-[acyl-carrier protein] => 3-Oxododecanoyl-[acp]. Decanoyl-[acp] + Malonyl-[acyl-carrier protein] <=> 3-Oxododecanoyl-[acp] + CO2 + Acyl-carrier protein (R04963, EC 2.3.1.179). Catalysed by 3-oxoacyl-[acyl-carrier-protein] synthase II: M876_00640, M876_05030, M876_05720.
18. 3-Oxododecanoyl-[acp] => (3R)-3-Hydroxydodecanoyl-[acyl-carrier protein]. (3R)-3-Hydroxydodecanoyl-[acyl-carrier protein] + NADP+ <=> 3-Oxododecanoyl-[acp] + NADPH + H+ (R04964, EC 1.1.1.100). Catalysed by 3-oxoacyl-[acyl-carrier protein] reductase: M876_17260.
19. (3R)-3-Hydroxydodecanoyl-[acyl-carrier protein] => trans-Dodec-2-enoyl-[acp]. (3R)-3-Hydroxydodecanoyl-[acyl-carrier protein] <=> trans-Dodec-2-enoyl-[acp] + H2O (R04965, EC 4.2.1.59). Catalysed by UDP-3-O-[3-hydroxymyristoyl] N-acetylglucosamine deacetylase / 3-hydroxyacyl-[acyl-carrier-protein] dehydratase: M876_11235.
20. trans-Dodec-2-enoyl-[acp] => Dodecanoyl-[acyl-carrier protein]. Dodecanoyl-[acyl-carrier protein] + NAD+ <=> trans-Dodec-2-enoyl-[acp] + NADH + H+ (R04724, EC 1.3.1.9). Catalysed by enoyl-[acyl-carrier protein] reductase / trans-2-enoyl-CoA reductase (NAD+): M876_11965; enoyl-[acyl-carrier protein] reductase II: M876_04765.
21. Dodecanoyl-[acyl-carrier protein] + Malonyl-[acyl-carrier protein] => 3-Oxotetradecanoyl-[acp]. Dodecanoyl-[acyl-carrier protein] + Malonyl-[acyl-carrier protein] <=> 3-Oxotetradecanoyl-[acp] + CO2 + Acyl-carrier protein (R04726, EC 2.3.1.179). Catalysed by 3-oxoacyl-[acyl-carrier-protein] synthase II: M876_00640, M876_05030, M876_05720.
22. 3-Oxotetradecanoyl-[acp] => (3R)-3-Hydroxytetradecanoyl-[acyl-carrier protein]. (3R)-3-Hydroxytetradecanoyl-[acyl-carrier protein] + NADP+ <=> 3-Oxotetradecanoyl-[acp] + NADPH + H+ (R04566, EC 1.1.1.100). Catalysed by 3-oxoacyl-[acyl-carrier protein] reductase: M876_17260.
23. (3R)-3-Hydroxytetradecanoyl-[acyl-carrier protein] => trans-Tetradec-2-enoyl-[acp]. (3R)-3-Hydroxytetradecanoyl-[acyl-carrier protein] <=> trans-Tetradec-2-enoyl-[acp] + H2O (R04568, EC 4.2.1.59). Catalysed by UDP-3-O-[3-hydroxymyristoyl] N-acetylglucosamine deacetylase / 3-hydroxyacyl-[acyl-carrier-protein] dehydratase: M876_11235.
24. trans-Tetradec-2-enoyl-[acp] => Tetradecanoyl-[acp]. Tetradecanoyl-[acp] + NAD+ <=> trans-Tetradec-2-enoyl-[acp] + NADH + H+ (R04966, EC 1.3.1.9). Catalysed by enoyl-[acyl-carrier protein] reductase / trans-2-enoyl-CoA reductase (NAD+): M876_11965; enoyl-[acyl-carrier protein] reductase II: M876_04765.
25. Tetradecanoyl-[acp] + Malonyl-[acyl-carrier protein] => 3-Oxohexadecanoyl-[acp]. Tetradecanoyl-[acp] + Malonyl-[acyl-carrier protein] <=> 3-Oxohexadecanoyl-[acp] + CO2 + Acyl-carrier protein (R04968, EC 2.3.1.179). Catalysed by 3-oxoacyl-[acyl-carrier-protein] synthase II: M876_00640, M876_05030, M876_05720.
26. 3-Oxohexadecanoyl-[acp] => (3R)-3-Hydroxypalmitoyl-[acyl-carrier protein]. (3R)-3-Hydroxypalmitoyl-[acyl-carrier protein] + NADP+ <=> 3-Oxohexadecanoyl-[acp] + NADPH + H+ (R04543, EC 1.1.1.100). Catalysed by 3-oxoacyl-[acyl-carrier protein] reductase: M876_17260.
27. (3R)-3-Hydroxypalmitoyl-[acyl-carrier protein] => trans-Hexadec-2-enoyl-[acp]. (3R)-3-Hydroxypalmitoyl-[acyl-carrier protein] <=> trans-Hexadec-2-enoyl-[acp] + H2O (R04544, EC 4.2.1.59). Catalysed by UDP-3-O-[3-hydroxymyristoyl] N-acetylglucosamine deacetylase / 3-hydroxyacyl-[acyl-carrier-protein] dehydratase: M876_11235.
28. trans-Hexadec-2-enoyl-[acp] => Hexadecanoyl-[acp]. Hexadecanoyl-[acp] + NAD+ <=> trans-Hexadec-2-enoyl-[acp] + NADH + H+ (R04969, EC 1.3.1.9). Catalysed by enoyl-[acyl-carrier protein] reductase / trans-2-enoyl-CoA reductase (NAD+): M876_11965; enoyl-[acyl-carrier protein] reductase II: M876_04765.

## Reaction sequence 2 (genes listed for only part of it)
1. Acetyl-CoA => Malonyl-CoA. ATP + Acetyl-CoA + HCO3- <=> ADP + Orthophosphate + Malonyl-CoA (R00742, EC 6.4.1.2). Catalysed by acetyl-CoA carboxylase, biotin carboxylase subunit: M876_00285; acetyl-CoA carboxylase carboxyl transferase subunit alpha: M876_00235; acetyl-CoA carboxylase carboxyl transferase subunit beta: M876_16655; acetyl-CoA carboxylase biotin carboxyl carrier protein: M876_00290.
2. Malonyl-CoA => Malonyl-[acyl-carrier protein]. Malonyl-CoA + Acyl-carrier protein <=> CoA + Malonyl-[acyl-carrier protein] (R01626, EC 2.3.1.39). Catalysed by [acyl-carrier-protein] S-malonyltransferase: M876_15705.
3. From the substrate of step 1: Acetyl-CoA => Acetyl-[acyl-carrier protein]. Reaction R01624. No gene is listed for this step.
4. Acetyl-[acyl-carrier protein] + Malonyl-[acyl-carrier protein] => Acetoacetyl-[acp]. Reaction R04355 (M876_00640, M876_05030, M876_05720), as in step 1 of reaction sequence 1.
Alternative to steps 3-4: Acetyl-CoA + Malonyl-[acyl-carrier protein] => Acetoacetyl-[acp]. Acetyl-CoA + Malonyl-[acyl-carrier protein] <=> Acetoacetyl-[acp] + CoA + CO2 (R10707, EC 2.3.1.180). Catalysed by 3-oxoacyl-[acyl-carrier-protein] synthase III: M876_05225, M876_06780, M876_13635, M876_16405.

## Further reactions
(S)-3-Hydroxyhexadecanoyl-CoA <=> 3-Oxopalmitoyl-CoA. (S)-3-Hydroxyhexadecanoyl-CoA + NAD+ <=> 3-Oxopalmitoyl-CoA + NADH + H+ (R04737, EC 1.1.1.35). Catalysed by 3-hydroxyacyl-CoA dehydrogenase: M876_02675; 3-hydroxyacyl-CoA dehydrogenase: M876_08245.
3-Oxopalmitoyl-CoA <=> Tetradecanoyl-CoA + Acetyl-CoA. Tetradecanoyl-CoA + Acetyl-CoA <=> CoA + 3-Oxopalmitoyl-CoA (R03991, EC 2.3.1.16). Catalysed by acetyl-CoA acyltransferase: M876_08235.
(S)-3-Hydroxytetradecanoyl-CoA <=> 3-Oxotetradecanoyl-CoA. (S)-3-Hydroxytetradecanoyl-CoA + NAD+ <=> 3-Oxotetradecanoyl-CoA + NADH (R04739, EC 1.1.1.35). Catalysed by 3-hydroxyacyl-CoA dehydrogenase: M876_02675; 3-hydroxyacyl-CoA dehydrogenase: M876_08245.
3-Oxotetradecanoyl-CoA <=> Lauroyl-CoA + Acetyl-CoA. Lauroyl-CoA + Acetyl-CoA <=> CoA + 3-Oxotetradecanoyl-CoA (R03858, EC 2.3.1.16). Catalysed by acetyl-CoA acyltransferase: M876_08235.
(S)-3-Hydroxydodecanoyl-CoA <=> 3-Oxododecanoyl-CoA. (S)-3-Hydroxydodecanoyl-CoA + NAD+ <=> 3-Oxododecanoyl-CoA + NADH + H+ (R04741, EC 1.1.1.35). Catalysed by 3-hydroxyacyl-CoA dehydrogenase: M876_02675; 3-hydroxyacyl-CoA dehydrogenase: M876_08245.
3-Oxododecanoyl-CoA <=> Decanoyl-CoA + Acetyl-CoA. Decanoyl-CoA + Acetyl-CoA <=> CoA + 3-Oxododecanoyl-CoA (R04742, EC 2.3.1.16). Catalysed by acetyl-CoA acyltransferase: M876_08235.
(S)-Hydroxydecanoyl-CoA <=> 3-Oxodecanoyl-CoA. (S)-Hydroxydecanoyl-CoA + NAD+ <=> 3-Oxodecanoyl-CoA + NADH + H+ (R04743, EC 1.1.1.35). Catalysed by 3-hydroxyacyl-CoA dehydrogenase: M876_02675; 3-hydroxyacyl-CoA dehydrogenase: M876_08245.
3-Oxodecanoyl-CoA <=> Octanoyl-CoA + Acetyl-CoA. Octanoyl-CoA + Acetyl-CoA <=> CoA + 3-Oxodecanoyl-CoA (R03778, EC 2.3.1.16). Catalysed by acetyl-CoA acyltransferase: M876_08235.
(S)-3-Hydroxyoctanoyl-CoA <=> 3-Oxooctanoyl-CoA. (S)-3-Hydroxyoctanoyl-CoA + NAD+ <=> 3-Oxooctanoyl-CoA + NADH + H+ (R04745, EC 1.1.1.35). Catalysed by 3-hydroxyacyl-CoA dehydrogenase: M876_02675; 3-hydroxyacyl-CoA dehydrogenase: M876_08245.
3-Oxooctanoyl-CoA <=> Hexanoyl-CoA + Acetyl-CoA. Hexanoyl-CoA + Acetyl-CoA <=> CoA + 3-Oxooctanoyl-CoA (R04747, EC 2.3.1.16). Catalysed by acetyl-CoA acyltransferase: M876_08235.
(S)-Hydroxyhexanoyl-CoA <=> 3-Oxohexanoyl-CoA. (S)-Hydroxyhexanoyl-CoA + NAD+ <=> 3-Oxohexanoyl-CoA + NADH + H+ (R04748, EC 1.1.1.35). Catalysed by 3-hydroxyacyl-CoA dehydrogenase: M876_02675; 3-hydroxyacyl-CoA dehydrogenase: M876_08245.
3-Oxohexanoyl-CoA <=> Butanoyl-CoA + Acetyl-CoA. Acetyl-CoA + Butanoyl-CoA <=> CoA + 3-Oxohexanoyl-CoA (R01177, EC 2.3.1.16, 2.3.1.9). Catalysed by acetyl-CoA C-acetyltransferase: M876_02800, M876_02815, M876_08365; acetyl-CoA acyltransferase: M876_08235.
(S)-3-Hydroxybutanoyl-CoA <=> Acetoacetyl-CoA. (S)-3-Hydroxybutanoyl-CoA + NAD+ <=> Acetoacetyl-CoA + NADH + H+ (R01975, EC 1.1.1.35). Catalysed by 3-hydroxyacyl-CoA dehydrogenase: M876_02675; 3-hydroxyacyl-CoA dehydrogenase: M876_08245.
Acetoacetyl-CoA <=> Acetyl-CoA. 2 Acetyl-CoA <=> CoA + Acetoacetyl-CoA (R00238, EC 2.3.1.16, 2.3.1.9). Catalysed by acetyl-CoA C-acetyltransferase: M876_02800, M876_02815, M876_08365; acetyl-CoA acyltransferase: M876_08235.
Hexadecanoic acid => Palmitoyl-CoA. ATP + Hexadecanoic acid + CoA <=> AMP + Palmitoyl-CoA + Diphosphate (R01280, EC 6.2.1.3). Catalysed by long-chain-fatty-acid---CoA ligase: M876_09215, M876_12895.
Hexadecanoyl-[acp] => 3-Oxostearoyl-[acp]. Hexadecanoyl-[acp] + Malonyl-[acyl-carrier protein] <=> 3-Oxostearoyl-[acp] + Acyl-carrier protein + CO2 (R07762, EC 2.3.1.179). Catalysed by 3-oxoacyl-[acyl-carrier-protein] synthase II: M876_00640, M876_05030, M876_05720.
3-Oxostearoyl-[acp] => (3R)-3-Hydroxyoctadecanoyl-[acyl-carrier protein]. 3-Oxostearoyl-[acp] + NADPH + H+ <=> (3R)-3-Hydroxyoctadecanoyl-[acyl-carrier protein] + NADP+ (R07763, EC 1.1.1.100). Catalysed by 3-oxoacyl-[acyl-carrier protein] reductase: M876_17260.
(2E)-Octadecenoyl-[acp] => Octadecanoyl-[acyl-carrier protein]. (2E)-Octadecenoyl-[acp] + NADH + H+ <=> Octadecanoyl-[acyl-carrier protein] + NAD+ (R07765, EC 1.3.1.9). Catalysed by enoyl-[acyl-carrier protein] reductase II: M876_04765.
Links Octadecanoyl-[acyl-carrier protein] and Oleoyl-[acyl-carrier protein]. Octadecanoyl-[acyl-carrier protein] + 2 Reduced ferredoxin + Oxygen + 2 H+ <=> Oleoyl-[acyl-carrier protein] + 2 Oxidized ferredoxin + 2 H2O (R03370, EC 1.14.19.2). Catalysed by acyl-[acyl-carrier protein] desaturase: M876_10150.

This pathway is Fatty acid metabolism - Elizabethkingia anophelis FMS-007.
KEGG pathway emn01212
Class: Pathway map

## Modules complete in this genome
beta-Oxidation, acyl-CoA synthesis (M00086)
Fatty acid biosynthesis, initiation (M00082)
Fatty acid biosynthesis, elongation (M00083)

## Related pathways
Citrate cycle (TCA cycle)
